One subsystem of ecoli_k12_genome (kshitijtandon/fisabio-gapseq-workshop), a genome-scale metabolic model of an organism or community that the file does not name: 14 reactions and 3 genes.

- ATP + 2'-Deoxy-5-hydroxymethylcytidine-5'-diphosphate <=> ADP + 2'-Deoxy-5-hydroxymethylcytidine-5'-triphosphate in the cytosol. ATP:2'-deoxy-5-hydroxymethylcytidine-5'-diphosphate phosphotransferase (EC 2.7.4.6), encoded by NP_417013.1. KEGG R00139; MetaNetX MNXR106405.
- ATP + UDP <=> ADP + UTP in the cytosol. ATP:UDP phosphotransferase (EC 2.7.4.6), encoded by NP_417013.1. KEGG R00156; MetaNetX MNXR101935.
- ATP + GDP <=> ADP + GTP in the cytosol. ATP:GDP phosphotransferase (EC 2.7.4.6), encoded by NP_417013.1. KEGG R00330; MetaNetX MNXR96119.
- ATP + NDP <=> ADP + NTP in the cytosol. ATP:nucleoside-diphosphate phosphotransferase (EC 2.7.4.6), encoded by NP_417013.1. KEGG R00331; MetaNetX MNXR106478.
- H+ + ATP + CMP => ADP + CDP in the cytosol. ATP:CMP phosphotransferase (EC 2.7.4.22, 2.7.4.14, 2.7.4.5), encoded by NP_414713.1 or NP_415430.1. KEGG R00512; MetaNetX MNXR97047.
- ATP + CDP <=> ADP + CTP in the cytosol. ATP:CDP phosphotransferase (EC 2.7.4.6), encoded by NP_417013.1. KEGG R00570; MetaNetX MNXR101936.
- ATP + IDP <=> ADP + ITP in the cytosol. ATP:IDP phosphotransferase (EC 2.7.4.6), encoded by NP_417013.1. KEGG R00722; MetaNetX MNXR101941.
- ATP + dADP <=> ADP + dATP in the cytosol. ATP:dADP phosphotransferase (EC 2.7.4.6), encoded by NP_417013.1. KEGG R01137; MetaNetX MNXR101940.
- H+ + ATP + dCMP <=> ADP + dCDP in the cytosol. ATP:dCMP phosphotransferase (EC 2.7.4.22, 2.7.4.14, 2.7.4.5), encoded by NP_414713.1 or NP_415430.1. KEGG R01665; MetaNetX MNXR97053.
- ATP + dCDP <=> ADP + dCTP in the cytosol. ATP:dCDP phosphotransferase (EC 2.7.4.6), encoded by NP_417013.1. KEGG R02326; MetaNetX MNXR101939.
- ATP + dGDP <=> ADP + dGTP in the cytosol. ATP:dGDP phosphotransferase (EC 2.7.4.6), encoded by NP_417013.1. KEGG R01857; MetaNetX MNXR96118.
- ATP + dTDP <=> ADP + TTP in the cytosol. ATP:dTDP phosphotransferase (EC 2.7.4.6), encoded by NP_417013.1. KEGG R02093; MetaNetX MNXR101937.
- ATP + dUDP <=> ADP + dUTP in the cytosol. ATP:dUDP phosphotransferase (EC 2.7.4.6), encoded by NP_417013.1. KEGG R02331; MetaNetX MNXR101938.
- ATP + dIDP <=> ADP + dITP in the cytosol. ATP:dIDP phosphotransferase (EC 2.7.4.6), encoded by NP_417013.1. KEGG R03530; MetaNetX MNXR101934.

Subsystem: CMP phosphorylation